iMM1415 (ImNotaGit/MTA), a genome-scale metabolic model of Mus musculus: subsystems with one or two reactions

Biomass and maintenance functions
1. ATP maintenance requirement, EC 3.6.1.15, 3.6.1.3, 3.6.1.5
   ATP C10H12N5O13P3 + H2O => ADP C10H12N5O10P2 + H+ + Phosphate  (cytosol)
2. Biomass mm 1 no glygln
   0.6 L-Alanine + 0.033 AMP C10H12N5O7P + 0.377 L-Arginine + 0.2881 L-Asparagine + 0.359 L-Aspartate + 43.153 ATP C10H12N5O13P3 + 0.018 Chsterol c + 0.003 Cardiolipin (homo sapiens) + 0.0551 CMP C9H12N3O8P + 0.145 L-Cysteine + 0.0148 DAMP C10H12N5O6P + 0.0099 DCMP C9H12N3O7P + 0.0099 DGMP C10H12N5O7P + 0.0148 DTMP C10H13N2O8P + 0.322 L-Glutamine + 0.386 L-Glutamate + 0.538 Glycine + 0.0624 GMP C10H12N5O8P + 43.153 H2O + 0.143 L-Histidine + 0.324 L-Isoleucine + 0.564 L-Leucine + 0.57 L-Lysine + 0.138 L-Methionine + 0.01 Phosphatidylinositol (homo sapiens) + 0.069 Phosphatidylcholine (homo sapiens) + 0.026 Phosphatidylethanolamine (homo sapiens) + 0.001 Phosphatidylglycerol (homo sapiens) + 0.219 L-Phenylalanine + 0.313 L-Proline + 0.003 Phosphatidylserine (homo sapiens) + 0.43 L-Serine + 0.008 Sphingomyelin (homo sapiens) + 0.386 L-Threonine + 0.044 L-Tryptophan + 0.182 L-Tyrosine + 0.033 UMP C9H11N2O9P + 0.416 L-Valine => 43.153 ADP C10H12N5O10P2 + 43.153 H+ + 43.153 Phosphate  (cytosol)

Heme Degradation
1. Heme oxygenase 1, EC 1.14.99.3
   5 H+ + 3 NADPH + 3 O2 + Protoheme C34H30FeN4O4 => Biliverdin cytosol + Carbon monoxide + Fe2+ + 3 H2O + 3 NADP+  (cytosol)
   Genes: Hmox1 or Hmox2
2. Nad(p)h biliverdin reductase, EC 1.3.1.24
   Biliverdin cytosol + H+ + NADPH => Bilirubin cytosol + NADP+  (cytosol)
   Genes: Blvrb or Blvra

Vitamin B12 Metabolism
1. NADH:cob(III)alamine oxidoreductase, EC 1.16.1.3
   2 Aquacob(III)alamin + H+ + NADH => 2 Cob II alamin C62H88CoN13O14P + 2 H2O + NAD+  (cytosol)
2. Cob(I)alamin adenosyltransferase, mitochondrial, EC 2.5.1.17
   ATP C10H12N5O13P3 + Cob(I)alamin + H+ <=> Adenosylcobalamin + Inorganic triphosphate  (mitochondrion)
   Genes: Mmaa

D-arg and D-orn metabolism
1. D-arginine oxidase, perixosomal, EC 1.4.3.3
   D-Arginine + H2O + O2 => 2-Oxoarginine + Hydrogen peroxide + Ammonium  (peroxisome)
   Genes: Dao
2. D-ornithine oxidase, perixosomal, EC 1.4.3.3
   H2O + O2 + D-Ornithine => 5-Amino-2-oxopentanoate + Hydrogen peroxide + Ammonium  (peroxisome)
   Genes: Dao

Tyr, Phe, Trp Biosynthesis
1. L-Phenylalanine,tetrahydrobiopterin:oxygen oxidoreductase (4-hydroxylating)
   O2 + L-Phenylalanine + Tetrahydrobiopterin => Tetrahydrobiopterin-4a-carbinolamine + L-Tyrosine  (cytosol)
   Genes: Pah

Others
1. Inorganic triphosphatase, EC 3.6.1.25
   H2O + Inorganic triphosphate => H+ + Phosphate + Diphosphate  (cytosol)
2. Inorganic triphosphatase, mitochondrial, EC 3.6.1.25
   H2O + Inorganic triphosphate => H+ + Phosphate + Diphosphate  (mitochondrion)

Stilbene, coumarine and lignin biosynthesis
1. 4-Coumarate:oxygen oxidoreductase
   2 Trans 4 Hydroxycinnamate C9H7O3 + O2 => 2 3,4-Dihydroxy-trans-cinnamate  (cytosol)
   Genes: Tyr